output_orthofinder_from_UTI89 (PaulineGHG/aucomana): pyrimidine deoxyribonucleotides de novo biosynthesis III
Organism: an organism or community that the file does not name
8 reactions and 9 genes.

reaction | equation | compartment | EC | gene rule | PMID
DTMPKI-RXN: putative thymidylate kinase | ATP + dTMP -> ADP + dTDP | cytosol | - | (SF1102) or (SF1101) | -
DTDPKIN-RXN: nucleoside diphosphate kinase | dTDP + ATP -> dTTP + ADP | cytosol | - | SF2564 | -
RXN-12195: HAM1-like protein | H2O + CTP -> H+ + phosphate + CDP | cytosol | - | SF2945 | -
CDPREDUCT-RXN: ribonucleoside diphosphate reductase 1 | CDP + a reduced thioredoxin -> dCDP + an oxidized thioredoxin + H2O | cytosol | - | (SF2703) or (SF2316) or (SF2704) or (SF2317) | -
DCDPKIN-RXN: nucleoside diphosphate kinase | dCDP + ATP -> dCTP + ADP | cytosol | - | SF2564 | -
UDPREDUCT-RXN: ribonucleoside diphosphate reductase 1 | UDP + a reduced thioredoxin -> dUDP + an oxidized thioredoxin + H2O | cytosol | - | (SF2703) or (SF2316) or (SF2704) or (SF2317) | -
DUDPKIN-RXN: nucleoside diphosphate kinase | dUDP + ATP -> dUTP + ADP | cytosol | - | SF2564 | -
DUTP-PYROP-RXN: deoxyuridine 5'-triphosphate nucleotidohydrolase | dUTP + H2O -> H+ + dUMP + diphosphate | cytosol | - | SF3679 | -